Lipopolysaccharide biosynthesis in Helicobacter pylori N6
Subsystem of AGORA2 Helicobacter pylori N6, a genome-scale metabolic model of Helicobacter pylori N6, version 2.01. It holds 31 reactions and 20 genes.
Reactions are grouped by the subsystem they have in other AGORA2 strains.

1. 3-deoxy-D-manno-octulosonic-acid 8-phosphate synthease, reversible (KDOPSr), EC 2.5.1.55
   D-Arabinose 5-phosphate + H2O + Phosphoenolpyruvate <-> 3-Deoxy-D-manno-octulosonate 8-phosphate + phosphate  (cytoplasm)
   Genes: HPN6_RS04915

2. 3-deoxy-manno-octulosonate-8-phosphatase (KDOPP), EC 3.1.3.45
   H2O + 3-Deoxy-D-manno-octulosonate 8-phosphate -> 3-Deoxy-D-manno-2-octulosonate + phosphate  (cytoplasm)
   Genes: HPN6_RS05035 or WP_000593687.1

3. 3-deoxy-manno-octulosonate cytidylyltransferase (KDOCT2), EC 2.7.7.38
   CTP + 3-Deoxy-D-manno-2-octulosonate -> CMP-3-deoxy-D-manno-octulosonate + Diphosphate  (cytoplasm)
   Genes: HPN6_RS07110 or HPN6_RS06125 or WP_000656937.1

4. 3-deoxy-D-manno-octulosonic acid transferase (CDOSKT), EC 2.4.99.13
   CMP-3-deoxy-D-manno-octulosonate + KDO-lipid IV(A) <-> CMP + H+ + KDO(2)-lipid IV(A)  (cytoplasm)

5. Endotoxin Synthesis (lauroyl transferase) (EDTXS1), EC 2.3.1.-
   Dodecanoyl-ACP (n-C12:0ACP) + KDO(2)-lipid IV(A) -> acyl carrier protein + KDO(2)-lipid IV(A) with laurate  (cytoplasm)
   Genes: HPN6_RS07365

6. Endotoxin Synthesis (myristoyl transferase) (EDTXS2), EC 2.3.1.-
   KDO(2)-lipid IV(A) with laurate + Myristoyl-ACP (n-C14:0ACP) -> acyl carrier protein + KDO(2)-lipid (A)  (cytoplasm)

7. heptosyltransferase I (LPS core synthesis) (HEPT1), EC 2.4.1.-
   ADP-L-glycero-D-manno-heptose + KDO(2)-lipid (A) -> ADP + H+ + heptosyl-kdo2-lipidA  (cytoplasm)
   Genes: WP_000684617.1 or HPN6_RS07360

8. heptosyltransferase II (LPS core synthesis) (HEPT2), EC 2.4.1.-
   ADP-L-glycero-D-manno-heptose + heptosyl-kdo2-lipidA -> ADP + H+ + heptosyl-heptosyl-kdo2-lipidA  (cytoplasm)
   Genes: HPN6_RS03155 or HPN6_RS08175

9. LPS heptose kinase I (LPS core synthesis) (HEPK1), EC 2.7.1.166
   ATP + heptosyl-heptosyl-kdo2-lipidA -> ADP + H+ + phospho-heptosyl-heptosyl-kdo2-lipidA  (cytoplasm)

10. heptosyltransferase III (LPS core synthesis) (HEPT3), EC 2.4.1.-
   ADP-L-glycero-D-manno-heptose + phospho-heptosyl-heptosyl-kdo2-lipidA -> ADP + H+ + heptosyl-phospho-heptosyl-heptosyl-kdo2-lipidA  (cytoplasm)

11. LPS heptose kinase II (LPS core synthesis) (HEPK2), EC 2.7.1.167
   ATP + heptosyl-phospho-heptosyl-heptosyl-kdo2-lipidA -> ADP + H+ + phospho-heptosyl-phospho-heptosyl-heptosyl-kdo2-lipidA  (cytoplasm)

12. 3-deoxy-D-manno-octulosonic acid transferase III (LPS core biosynthesis) (MOAT3C), EC 2.4.99.12
   CMP-3-deoxy-D-manno-octulosonate + phospho-heptosyl-phospho-heptosyl-heptosyl-kdo2-lipidA -> CMP + H+ + kdo-phospho-heptosyl-phospho-heptosyl-heptosyl-kdo2-lipidA  (cytoplasm)

13. rhamnosyltransferase I (LPS core biosynthesis) (RHAT1), EC 2.4.1.-
   dTDP-L-rhamnose + kdo-phospho-heptosyl-phospho-heptosyl-heptosyl-kdo2-lipidA -> dTDP + H+ + inner core oligosaccharide lipid A (E coli)  (cytoplasm)

14. glucosyltransferase I (LPS core synthesis) (GLCTR1), EC 2.4.1.-
   inner core oligosaccharide lipid A (E coli) + UDPglucose -> glucosyl-inner core oligosaccharide lipid A + H+ + UDP  (cytoplasm)

15. galactosyltransferase I (LPS core synthesis) (GALT1), EC 2.4.1.-
   glucosyl-inner core oligosaccharide lipid A + UDPglucose -> galactosyl-glucosyl-inner core oligosaccharide lipid A + H+ + UDP  (cytoplasm)

16. glucosyltransferase II (LPS core synthesis) (GLCTR2), EC 2.4.1.-
   galactosyl-glucosyl-inner core oligosaccharide lipid A + UDPglucose -> glucosyl-galactosyl-glucosyl-inner core oligosaccharide lipid A + H+ + UDP  (cytoplasm)

17. glucosyltransferase III (LPS core synthesis) (GLCTR3), EC 2.4.1.-
   glucosyl-galactosyl-glucosyl-inner core oligosaccharide lipid A + UDPglucose -> glucosyl-glucosyl-galactosyl-glucosyl-inner core oligosaccharide lipid A + H+ + UDP  (cytoplasm)

18. heptosyltransferase IV (LPS core synthesis) (HEPT4), EC 2.4.1.56
   ADP-L-glycero-D-manno-heptose + glucosyl-glucosyl-galactosyl-glucosyl-inner core oligosaccharide lipid A -> ADP + core oligosaccharide lipid A + H+  (cytoplasm)

19. 3-deoxy-D-manno-octulosonic acid transferase (MOAT), EC 2.4.99.12
   CMP-3-deoxy-D-manno-octulosonate + 2,3,23-Tetrakis(beta-hydroxymyristoyl)-D-glucosaminyl-1,6-beta-D-glucosamine 1,4-bisphosphate -> CMP + H+ + KDO-lipid IV(A)  (cytoplasm)

20. 3-Deoxy-D-manno-octulosonate synthase (KDOS), EC 4.1.2.23
   D-Arabinose + Pyruvate -> 3-Deoxy-D-manno-2-octulosonate  (cytoplasm)

21. sedoheptulose 7-phosphate isomerase (reversible) (S7PIr), EC 5.3.1.-
   Sedoheptulose 7-phosphate <-> D-Glycero-D-manno-heptose 7-phosphate  (cytoplasm)

22. D-glycero-D-manno-heptose 7-phosphate kinase (GMHEPK), EC 2.7.1.167, 2.7.7.70
   ATP + D-Glycero-D-manno-heptose 7-phosphate -> ADP + D-Glycero-D-manno-heptose 1,7-bisphosphate + H+  (cytoplasm)

23. D-glycero-D-manno-heptose 1,7-bisphosphate phosphatase (GMHEPPA), EC 3.1.3.82, 3.1.3.83
   D-Glycero-D-manno-heptose 1,7-bisphosphate + H2O -> D-Glycero-D-manno-heptose 1-phosphate + phosphate  (cytoplasm)
   Genes: HPN6_RS03785

24. D-glycero-D-manno-hepose 1-phosphate adenyltransferase (GMHEPAT), EC 2.7.1.167, 2.7.7.70
   ATP + D-Glycero-D-manno-heptose 1-phosphate + H+ -> ADP-D-glycero-D-manno-heptose + Diphosphate  (cytoplasm)

25. ADP-D-glycero-D-manno-heptose epimerase (AGMHE), EC 5.1.3.20
   ADP-D-glycero-D-manno-heptose -> ADP-L-glycero-D-manno-heptose  (cytoplasm)
   Genes: HPN6_RS03790

26. dTDP-4-dehydrorhamnose reductase, reversible (TDPDRRr), EC 1.1.1.133
   dTDP-4-dehydro-6-deoxy-L-mannose(2-) + H+ + NADPH <-> dTDP-L-rhamnose + NADP+  (cytoplasm)

27. UDP-3-O-acetylglucosamine deacetylase (UHGADA), EC 3.5.1.108
   H2O + UDP-3-O-(3-hydroxytetradecanoyl)-N-acetylglucosamine -> Acetate + UDP-3-O-(3-hydroxytetradecanoyl)-D-glucosamine  (cytoplasm)
   Genes: WP_000815229.1 or HPN6_RS00300

28. UDP-3-O-(3-hydroxymyristoyl)glucosamine acyltransferase (U23GAAT), EC 2.3.1.191
   (R)-3-Hydroxytetradecanoyl-[acyl-carrier protein] + UDP-3-O-(3-hydroxytetradecanoyl)-D-glucosamine -> acyl carrier protein + H+ + UDP-2,3-bis(3-hydroxytetradecanoyl)glucosamine  (cytoplasm)
   Genes: HPN6_RS06225

29. Lipid A disaccaride synthase (LPADSS), EC 2.4.1.182
   2,3-Bis(3-hydroxytetradecanoyl)-beta-D-glucosaminyl 1-phosphate + UDP-2,3-bis(3-hydroxytetradecanoyl)glucosamine -> H+ + Lipid A Disaccharide + UDP  (cytoplasm)
   Genes: HPN6_RS03750 or WP_001142193.1

30. Tetraacyldisaccharide 4kinase (TDSK), EC 2.7.1.130
   ATP + Lipid A Disaccharide -> ADP + H+ + 2,3,23-Tetrakis(beta-hydroxymyristoyl)-D-glucosaminyl-1,6-beta-D-glucosamine 1,4-bisphosphate  (cytoplasm)
   Genes: HPN6_RS08495 or WP_000833923.1

31. UDP-sugar hydrolase (USHD), EC 3.6.1.45
   H2O + UDP-2,3-bis(3-hydroxytetradecanoyl)glucosamine -> 2 H+ + 2,3-Bis(3-hydroxytetradecanoyl)-beta-D-glucosaminyl 1-phosphate + UMP  (cytoplasm)